HB (cumbof/muODE): GDP-glucose biosynthesis
Organism: an organism or community that the file does not name
42 reactions and 2 genes.

1. ATP:D-glucose 6-phosphotransferase (rxn00216_c0), EC 2.7.1.1, 2.7.1.2
   ATP + D-Glucose → H+ + ADP + D-glucose-6-phosphate  (cytosol)
   Genes: DS996842_1_203

2. alpha-D-Glucose 1-phosphate 1,6-phosphomutase (rxn00704_c0), EC 5.4.2.2
   Glucose-1-phosphate ⇌ D-glucose-6-phosphate  (cytosol)
   Genes: DS996848_1_50

3. ITP:D-glucose 6-phosphotransferase (rxn00518_c0), EC 2.7.1.1, 2.7.1.2
   D-Glucose + ITP → H+ + D-glucose-6-phosphate + IDP  (cytosol)
   Genes: DS996842_1_203

4. ATP:D-fructose 6-phosphotransferase (rxn00547_c0), EC 2.7.1.1, 2.7.1.2
   ATP + D-Fructose → H+ + ADP + D-fructose-6-phosphate  (cytosol)
   Genes: DS996842_1_203

5. ITP:D-fructose 6-phosphotransferase (rxn00635_c0), EC 2.7.1.1, 2.7.1.2
   ITP + D-Fructose → H+ + IDP + D-fructose-6-phosphate  (cytosol)
   Genes: DS996842_1_203

6. D-Ribose 1,5-phosphomutase (rxn00778_c0), EC 5.4.2.2
   Ribose 1-phosphate ⇌ ribose-5-phosphate  (cytosol)
   Genes: DS996848_1_50

7. dATP:D-glucose 6-phosphotransferase (rxn00841_c0), EC 2.7.1.1, 2.7.1.2
   D-Glucose + dATP → H+ + D-glucose-6-phosphate + dADP  (cytosol)
   Genes: DS996842_1_203

8. dATP:D-fructose 6-phosphotransferase (rxn00842_c0), EC 2.7.1.1, 2.7.1.2
   D-Fructose + dATP → H+ + D-fructose-6-phosphate + dADP  (cytosol)
   Genes: DS996842_1_203

9. ATP:D-mannose 6-phosphotransferase (rxn00975_c0), EC 2.7.1.1, 2.7.1.2
   ATP + D-Mannose → H+ + ADP + D-mannose-6-phosphate  (cytosol)
   Genes: DS996842_1_203

10. ITP:D-mannose 6-phosphotransferase (rxn00976_c0), EC 2.7.1.1, 2.7.1.2
   ITP + D-Mannose → H+ + IDP + D-mannose-6-phosphate  (cytosol)
   Genes: DS996842_1_203

11. dATP:D-mannose 6-phosphotransferase (rxn00978_c0), EC 2.7.1.1, 2.7.1.2
   dATP + D-Mannose → H+ + D-mannose-6-phosphate + dADP  (cytosol)
   Genes: DS996842_1_203

12. ATP:beta-D-glucose 6-phosphotransferase (rxn01169_c0), EC 2.7.1.1, 2.7.1.2
   beta-D-Glucose + ATP → H+ + ADP + beta-D-Glucose 6-phosphate  (cytosol)
   Genes: DS996842_1_203

13. alpha-D-glucose 1,6-phosphomutase (rxn12204_c0), EC 5.4.2.2
   Glucose-1-phosphate ⇌ beta-D-Glucose 6-phosphate  (cytosol)
   Genes: DS996848_1_50

14. ATP:D-glucosamine 6-phosphotransferase (rxn01439_c0), EC 2.7.1.1, 2.7.1.2
   ATP + GLUM → H+ + ADP + D-Glucosamine phosphate  (cytosol)
   Genes: DS996842_1_203

15. ITP:D-glucosamine 6-phosphotransferase (rxn01442_c0), EC 2.7.1.1, 2.7.1.2
   ITP + GLUM → H+ + IDP + D-Glucosamine phosphate  (cytosol)
   Genes: DS996842_1_203

16. dATP:D-glucosamine 6-phosphotransferase (rxn01443_c0), EC 2.7.1.1, 2.7.1.2
   dATP + GLUM → H+ + D-Glucosamine phosphate + dADP  (cytosol)
   Genes: DS996842_1_203

17. ATP:D-hexose 6-phosphotransferase (rxn02042_c0), EC 2.7.1.1, 2.7.1.2
   ATP + D-Hexose → ADP + D-Hexose 6-phosphate  (cytosol)
   Genes: DS996842_1_203

18. ITP:D-hexose 6-phosphotransferase (rxn02043_c0), EC 2.7.1.1, 2.7.1.2
   ITP + D-Hexose → IDP + D-Hexose 6-phosphate  (cytosol)
   Genes: DS996842_1_203

19. dATP:D-hexose 6-phosphotransferase (rxn02044_c0), EC 2.7.1.1, 2.7.1.2
   dATP + D-Hexose → dADP + D-Hexose 6-phosphate  (cytosol)
   Genes: DS996842_1_203

20. ATP:D-hexose 6-phosphotransferase (rxn02057_c0), EC 2.7.1.1, 2.7.1.2
   ATP + Sorbitol → H+ + ADP + Sorbitol 6-phosphate  (cytosol)
   Genes: DS996842_1_203

21. ITP:D-hexose 6-phosphotransferase (rxn02059_c0), EC 2.7.1.1, 2.7.1.2
   ITP + Sorbitol → H+ + IDP + Sorbitol 6-phosphate  (cytosol)
   Genes: DS996842_1_203

22. dATP:D-hexose 6-phosphotransferase (rxn02060_c0), EC 2.7.1.1, 2.7.1.2
   dATP + Sorbitol → H+ + dADP + Sorbitol 6-phosphate  (cytosol)
   Genes: DS996842_1_203

23. alpha-D-Hexose 1-phosphate 1,6-phosphomutase (rxn02379_c0), EC 5.4.2.2
   alpha-D-Hexose 1-phosphate ⇌ alpha-D-Hexose 6-phosphate  (cytosol)
   Genes: DS996848_1_50

24. ITP:D-glucose 6-phosphotransferase (rxn15058_c0), EC 2.7.1.1, 2.7.1.2
   ITP + ALPHA-D-GLUCOSE → H+ + IDP + 6-O-phosphonato-alpha-D-glucopyranose  (cytosol)
   Genes: DS996842_1_203

25. ITP:D-glucose 6-phosphotransferase (rxn15059_c0), EC 2.7.1.1, 2.7.1.2
   beta-D-Glucose + ITP → H+ + IDP + beta-D-Glucose 6-phosphate  (cytosol)
   Genes: DS996842_1_203

26. ATP:D-fructose 6-phosphotransferase (rxn15081_c0), EC 2.7.1.1, 2.7.1.2
   ATP + D-Fructose → H+ + ADP + 6-O-phosphonato-beta-D-fructofuranose  (cytosol)
   Genes: DS996842_1_203

27. ITP:D-fructose 6-phosphotransferase (rxn15084_c0), EC 2.7.1.1, 2.7.1.2
   ITP + D-Fructose → H+ + IDP + 6-O-phosphonato-beta-D-fructofuranose  (cytosol)
   Genes: DS996842_1_203

28. D-Ribose 1,5-phosphomutase (rxn15115_c0), EC 5.4.2.2
   Ribose 1-phosphate ⇌ alpha-D-Ribose 5-phosphate  (cytosol)
   Genes: DS996848_1_50

29. dATP:D-glucose 6-phosphotransferase (rxn15148_c0), EC 2.7.1.1, 2.7.1.2
   dATP + ALPHA-D-GLUCOSE → H+ + dADP + 6-O-phosphonato-alpha-D-glucopyranose  (cytosol)
   Genes: DS996842_1_203

30. dATP:D-glucose 6-phosphotransferase (rxn15149_c0), EC 2.7.1.1, 2.7.1.2
   beta-D-Glucose + dATP → H+ + dADP + beta-D-Glucose 6-phosphate  (cytosol)
   Genes: DS996842_1_203

31. dATP:D-fructose 6-phosphotransferase (rxn15150_c0), EC 2.7.1.1, 2.7.1.2
   D-Fructose + dATP → H+ + dADP + 6-O-phosphonato-beta-D-fructofuranose  (cytosol)
   Genes: DS996842_1_203

32. ATP:D-mannose 6-phosphotransferase (rxn15173_c0), EC 2.7.1.1, 2.7.1.2
   ATP + ALPHA-D-MANNOSE → H+ + ADP + D-mannose-6-phosphate  (cytosol)
   Genes: DS996842_1_203

33. ATP:D-mannose 6-phosphotransferase (rxn15174_c0), EC 2.7.1.1, 2.7.1.2
   ATP + beta-D-Mannose → H+ + ADP + D-mannose-6-phosphate  (cytosol)
   Genes: DS996842_1_203

34. ITP:D-mannose 6-phosphotransferase (rxn15175_c0), EC 2.7.1.1, 2.7.1.2
   ITP + ALPHA-D-MANNOSE → H+ + IDP + D-mannose-6-phosphate  (cytosol)
   Genes: DS996842_1_203

35. ITP:D-mannose 6-phosphotransferase (rxn15176_c0), EC 2.7.1.1, 2.7.1.2
   ITP + beta-D-Mannose → H+ + IDP + D-mannose-6-phosphate  (cytosol)
   Genes: DS996842_1_203

36. dATP:D-mannose 6-phosphotransferase (rxn15180_c0), EC 2.7.1.1, 2.7.1.2
   dATP + ALPHA-D-MANNOSE → H+ + D-mannose-6-phosphate + dADP  (cytosol)
   Genes: DS996842_1_203

37. dATP:D-mannose 6-phosphotransferase (rxn15181_c0), EC 2.7.1.1, 2.7.1.2
   dATP + beta-D-Mannose → H+ + D-mannose-6-phosphate + dADP  (cytosol)
   Genes: DS996842_1_203

38. ATP:alpha-D-glucose 6-phosphotransferase (rxn15249_c0), EC 2.7.1.1, 2.7.1.2
   ATP + ALPHA-D-GLUCOSE → H+ + ADP + 6-O-phosphonato-alpha-D-glucopyranose  (cytosol)
   Genes: DS996842_1_203

39. ATP:D-glucosamine 6-phosphotransferase (rxn15284_c0), EC 2.7.1.1, 2.7.1.2
   ATP + beta-D-Glucosamine → H+ + ADP + D-Glucosamine phosphate  (cytosol)
   Genes: DS996842_1_203

40. ITP:D-glucosamine 6-phosphotransferase (rxn15287_c0), EC 2.7.1.1, 2.7.1.2
   ITP + beta-D-Glucosamine → H+ + IDP + D-Glucosamine phosphate  (cytosol)
   Genes: DS996842_1_203

41. dATP:D-glucosamine 6-phosphotransferase (rxn15288_c0), EC 2.7.1.1, 2.7.1.2
   dATP + beta-D-Glucosamine → H+ + D-Glucosamine phosphate + dADP  (cytosol)
   Genes: DS996842_1_203

42. ATP:D-fructose 6-phosphotransferase (rxn15435_c0), EC 2.7.1.1, 2.7.1.2
   ATP + FRUCTOSE → H+ + ADP + 6-O-phosphonato-beta-D-fructofuranose  (cytosol)
   Genes: DS996842_1_203

Genes: DS996842_1_203, DS996848_1_50